One subsystem of 1095685.4 (emmamglass/PATHGENN), a genome-scale metabolic model of Neisseria meningitidis M7124: 3 reactions and 2 genes.
The model file names no subsystems; reactions are grouped by the subsystem or pathway that their identifiers have in BiGG, VMH, KEGG or MetaCyc, so a group may be only a fragment of its pathway.
Identifiers like azo:azo1883 are KEGG genes, often of other species, which seem to stand in for this genome's matching genes.

- 2 Geranylgeranyl diphosphate → PPi + H+ + Prephytoene diphosphate in the cytosol. Prephytoene-Diphosphate Synthase (EC 2.5.1.32, 2.5.1.99), encoded by azo:azo1883 or nma:NMA1339.
- Prephytoene diphosphate ⇌ 15-cis-Phytoene + PPi + H+ in the cytosol. Prephytoene-Diphosphate Synthase (EC 2.5.1.32), encoded by azo:azo1883 or nma:NMA1339.
- Prephytoene diphosphate ⇌ Phytoene + PPi + H+ in the cytosol. PSase (EC 2.5.1.32), encoded by azo:azo1883 or nma:NMA1339.

Genes: azo:azo1883, nma:NMA1339

Subsystem: Carotenoid biosynthesis